1540.0 (lanl/friendlyNets): Arginine and proline metabolism
Organism: Metaclostridioides mangenotii
12 reactions and 19 genes.
The model file names no subsystems; reactions are grouped by the subsystem or pathway that their identifiers have in BiGG, VMH, KEGG or MetaCyc, so a group may be only a fragment of its pathway.

- Acetyl-CoA + L-Glutamate → N-Acetyl-L-glutamate + CoA + H+ in the cytosol. Acetyl-CoA:L-glutamate N-acetyltransferase (EC 2.3.1.1), encoded by WP_257432645.1 or WP_257431057.1 or WP_236887575.1 or WP_257432750.1.
- Creatinine + H2O + H+ ⇌ N-Methylhydantoin + NH3 in the cytosol. Creatinine iminohydrolase (EC 3.5.4.1, 3.5.4.21), encoded by WP_257430599.1.
- Ornithine → NH3 + L-Proline in the cytosol. L-ornithine ammonia-lyase (cyclizing; L-proline-forming) (EC 4.3.1.12), encoded by WP_257432704.1.
- NADP + L-Proline ⇌ 1-Pyrroline-5-carboxylate + NADPH + 2 H+ in the cytosol. L-Proline:NADP+ 5-oxidoreductase (EC 1.5.1.2), encoded by WP_216466555.1 or WP_216466185.1.
- NAD + L-Proline ⇌ NADH + 2 H+ + 1-Pyrroline-5-carboxylate in the cytosol. L-Proline:NAD+ 5-oxidoreductase (EC 1.5.1.2), encoded by WP_216466555.1 or WP_216466185.1.
- L-Proline ⇌ D-Proline in the cytosol. proline racemase (EC 5.1.1.4), encoded by WP_216466525.1.
- 5-Aminopentanoate + Lipoate ⇌ D-Proline + Dihydrolipoate in the cytosol. 5-Aminopentanoate:lipoate oxidoreductase (cyclizing) (EC 1.21.4.1, 1.4.1.12), encoded by WP_216466527.1 or WP_216466531.1 or WP_216466528.1 or WP_257432507.1 or WP_216466527.1 or WP_216466531.1 or WP_216466528.1 or WP_257432507.1 or WP_216466529.1 or WP_216468139.1.
- 4-Aminobutanal + H2O + NADP → GABA + NADPH + 2 H+ in the cytosol. 4-Aminobutyraldehyde:NAD+ oxidoreductase (EC 1.2.1.3), encoded by WP_257430931.1 or WP_257431672.1.
- H2O + NAD + 4-Aminobutanal → NADH + 2 H+ + GABA in the cytosol. 4-aminobutanal:NAD+ 1-oxidoreductase (EC 1.2.1.-, 1.2.1.19, 1.2.1.3), encoded by WP_257430931.1 or WP_257431672.1.
- Agmatine + H2O → N-Carbamoylputrescine + NH3 in the cytosol. Agmatine iminohydrolase (EC 3.5.3.12), encoded by WP_257431565.1.
- Ornithine + Carbamoylphosphate → Phosphate + H+ + Citrulline in the cytosol. Carbamoyl-phosphate:L-ornithine carbamoyltransferase (EC 2.1.3.3), encoded by WP_257432583.1.
- L-Glutamate5-semialdehyde → H2O + H+ + 1-Pyrroline-5-carboxylate in the cytosol. L-glutamate 5-semialdehyde dehydratase (spontaneous), no gene assigned.

Genes: WP_257432645.1, WP_257431057.1, WP_236887575.1, WP_257432750.1, WP_257430599.1, WP_257432704.1, WP_216466555.1, WP_216466185.1, WP_257430931.1, WP_257431672.1, WP_216466527.1, WP_216466531.1, WP_216466528.1, WP_257432507.1, WP_216466529.1, WP_216468139.1, WP_257431565.1, WP_257432583.1, WP_216466525.1